One subsystem of AAA041L13Balanced (celawson87/reverseEcology), a genome-scale metabolic model of an organism or community that the file does not name: 3 reactions and 1 gene.

- D-glucose-6-phosphate <-> D-fructose-6-phosphate in the cytoplasm. D-Glucose-6-phosphate ketol-isomerase (EC 5.3.1.9), encoded by kb|g.236169.CDS.153.
- beta-D-Glucose 6-phosphate <-> D-fructose-6-phosphate in the cytoplasm. beta-D-Glucose 6-phosphate ketol-isomerase (EC 5.3.1.9), encoded by kb|g.236169.CDS.153.
- D-glucose-6-phosphate <-> beta-D-Glucose 6-phosphate in the cytoplasm. alpha-D-Glucose 6-phosphate ketol-isomerase (EC 5.1.3.15, 5.3.1.9), encoded by kb|g.236169.CDS.153.

Subsystem: Glycolysis and Gluconeogenesis, including Archaeal enzymes|Formaldehyde assimilation: Ribulose monophosphate pathway|Glycolysis and Gluconeogenesis|Sucrose Metabolism